Ubiquinone and other terpenoid-quinone biosynthesis in Blattabacterium sp. (Blatta orientalis) str. Tarazona
Subsystem of Path2Models BMID000000142541, a genome-scale metabolic model of Blattabacterium sp. (Blatta orientalis) str. Tarazona. It holds 11 reactions and 8 genes.
The model assigns no subsystems; reactions are grouped by the KEGG pathway of their KEGG reaction, so a group may be only a fragment of its pathway. Arrows are two-way because the pipeline did not curate directions.

- H2O + 1,4-dihydroxy-2-naphthoyl-CoA(4-) <-> H(+) + 4-(2'-carboxyphenyl)-4-oxobutyryl-CoA in the intracellular. 4-(2-carboxyphenyl)-4-oxobutanoyl-CoA dehydratase (cyclizing) (EC 4.1.3.36), encoded by BLBBOR_271.
- diphosphate(3-) + AMP + 4-(2'-carboxyphenyl)-4-oxobutyryl-CoA <-> CoA + 2-succinatobenzoate + ATP in the intracellular. O-Succinylbenzoate:CoA ligase (AMP-forming) (EC 6.2.1.26), encoded by BLBBOR_275.
- chorismate(2-) <-> isochorismate(2-) in the intracellular. chorismate hydroxymutase (EC 5.4.4.2, 5.4.99.6), encoded by BLBBOR_195.
- H(+) + 2-oxoglutarate + isochorismate(2-) <-> CO(2) + 2-succinyl-5-enolpyruvyl-6-hydroxy-3-cyclohexene-1-carboxylate in the intracellular. 2-succinyl-5-enolpyruvyl-6-hydroxy-3-cyclohexene-1-carboxylate synthase (EC 2.2.1.9), encoded by BLBBOR_058.
- 1,4-dihydroxy-2-naphthoate + all-trans-Octaprenyl diphosphate <-> diphosphate(3-) + CO(2) + 2-Demethylmenaquinone in the intracellular. all-trans-polyprenyl diphosphate:1,4-dihydroxy-2-naphthoate polyprenyltransferase (EC 2.5.1.74), encoded by BLBBOR_272.
- H(+) + S-adenosyl-L-homocysteine + Menaquinone <-> S-adenosyl-L-methionine + 2-Demethylmenaquinone in the intracellular. S-adenosyl-L-methione:demethylmenaquinone methyltransferase (EC 2.1.1.163), encoded by BLBBOR_112.
- H(+) + Phylloquinone + S-adenosyl-L-homocysteine <-> S-adenosyl-L-methionine + demethylphylloquinone in the intracellular. R06859 (EC 2.1.1.163), encoded by BLBBOR_112.
- 1,4-dihydroxy-2-naphthoate + Phytyl diphosphate <-> diphosphate(3-) + CO(2) + demethylphylloquinone in the intracellular. R06858 (EC 2.5.1.-), encoded by BLBBOR_272.
- S-adenosyl-L-homocysteine + 2-Polyprenyl-3-methyl-6-methoxy-1,4-benzoquinone <-> S-adenosyl-L-methionine + 2-Polyprenyl-6-methoxy-1,4-benzoquinone in the intracellular. R08774 (EC 2.1.1.201), encoded by BLBBOR_112.
- H(+) + S-adenosyl-L-homocysteine + 2-Octaprenyl-3-methyl-6-methoxy-1,4-benzoquinone <-> S-adenosyl-L-methionine + 6-methoxy-2-octaprenyl-1,4-benzoquinone in the intracellular. methyltransferase (EC 2.1.1.163, 2.1.1.201), encoded by BLBBOR_112.
- 2-oxoglutarate + L-tyrosine zwitterion <-> 3-(4-hydroxyphenyl)pyruvate + L-glutamate in the intracellular. L-tyrosine:2-oxoglutarate aminotransferase (EC 2.6.1.1, 2.6.1.5, 2.6.1.57, 2.6.1.9), encoded by BLBBOR_354 or BLBBOR_431.

Genes: BLBBOR_271, BLBBOR_275, BLBBOR_058, BLBBOR_195, BLBBOR_112, BLBBOR_272, BLBBOR_354, BLBBOR_431